# Sulfur metabolism - Erwinia pyrifoliae Ep1/96
KEGG pathway epy00920
Organism: Erwinia pyrifoliae Ep1/96 (Prokaryotes > Bacteria > Enterobacteria > Erwinia)
Derived from the reference map by orthology, which does not show that the pathway is active here.
Class: Metabolism > Energy metabolism

Sulfur is an essential element for life and the metabolism of organic sulfur compounds plays an important role in the global sulfur cycle. Sulfur occurs in various oxidation states ranging from +6 in sulfate to -2 in sulfide (H2S). Sulfate reduction can occur in both an energy consuming assimilatory pathway and an energy producing dissimilatory pathway. The assimilatory pathway, which is found in a wide range of organisms, produces reduced sulfur compounds for the biosynthesis of S-containing amino acids and does not lead to direct excretion of sulfide. In the dissimilatory pathway, which is restricted to obligatory anaerobic bacterial and archaeal lineages, sulfate (or sulfur) is the terminal electron acceptor of the respiratory chain producing large quantities of inorganic sulfide. Both pathways start from the activation of sulfate by reaction with ATP to form adenylyl sulfate (APS). In the assimilatory pathway APS is converted to 3'-phosphoadenylyl sulfate (PAPS) and then reduced to sulfite, and sulfite is further reduced to sulfide by the assimilatory sulfite reductase. In the dissimilatory pathway APS is directly reduced to sulfite, and sulfite is further reduced to sulfide by the dissimilatory sulfite reductase. The capacity for oxidation of sulfur is quite widespread among bacteria and archaea, comprising phototrophs and chemolithoautotrophs. The SOX (sulfur-oxidation) system is a well-known sulfur oxidation pathway and is found in both photosynthetic and non-photosynthetic sulfur-oxidizing bacteria. Green sulfur bacteria and purple sulfur bacteria carry out anoxygenic photosynthesis with reduced sulfur compounds such as sulfide and elemental sulfur, as well as thiosulfate (in some species with the SOX system), as the electron donor for photoautotrophic growth. In some chemolithoautotrophic sulfur oxidizers (such as Thiobacillus denitrificans), it has been suggested that dissimilatory sulfur reduction enzymes operate in the reverse direction, forming a sulfur oxidation pathway from sulfite to APS and then to sulfate.

Assimilatory sulfate reduction, sulfate => H2S (module M00176, complete in this genome):
1. Sulfate <=> Adenylyl sulfate. ATP + Sulfate <=> Diphosphate + Adenylyl sulfate (R00529, EC 2.7.7.4). Catalysed by sulfate adenylyltransferase subunit 1: cysN (EpC_28260); sulfate adenylyltransferase subunit 2: cysD (EpC_28270).
2. Adenylyl sulfate => 3'-Phosphoadenylyl sulfate. ATP + Adenylyl sulfate <=> ADP + 3'-Phosphoadenylyl sulfate (R00509, EC 2.7.1.25). Catalysed by adenylylsulfate kinase: cysC (EpC_28250).
3. 3'-Phosphoadenylyl sulfate => Sulfite. Thioredoxin + 3'-Phosphoadenylyl sulfate <=> Thioredoxin disulfide + Sulfite + Adenosine 3',5'-bisphosphate (R02021, EC 1.8.4.8). Catalysed by phosphoadenosine phosphosulfate reductase: cysH (EpC_28300).
4. Sulfite <=> Hydrogen sulfide. Hydrogen sulfide + 3 NADP+ + 3 H2O <=> Sulfite + 3 NADPH + 3 H+ (R00858, EC 1.8.1.2). Catalysed by sulfite reductase (NADPH) flavoprotein alpha-component: EpC_03220, cysJ (EpC_28320); sulfite reductase (NADPH) hemoprotein beta-component: cysI (EpC_28310).

Cysteine biosynthesis, serine => cysteine (module M00021, complete in this genome):
1. L-Serine => O-Acetyl-L-serine. L-Serine + Acetyl-CoA <=> O-Acetyl-L-serine + CoA (R00586, EC 2.3.1.30). Catalysed by serine O-acetyltransferase: cysE (EpC_01030).
2. O-Acetyl-L-serine + Hydrogen sulfide => L-Cysteine. O-Acetyl-L-serine + Hydrogen sulfide <=> L-Cysteine + Acetate (R00897, EC 2.5.1.47). Catalysed by cysteine synthase: cysK (EpC_11450).

Further reactions:
  3'-Phosphoadenylyl sulfate => Adenylyl sulfate. 3'-Phosphoadenylyl sulfate + H2O <=> Adenylyl sulfate + Orthophosphate (R00508, EC 3.1.3.7). Catalysed by 3'(2'), 5'-bisphosphate nucleotidase: cysQ (EpC_05190).
  O-Succinyl-L-homoserine + Hydrogen sulfide => Succinate + L-Homocysteine. O-Succinyl-L-homoserine + Hydrogen sulfide <=> L-Homocysteine + Succinate (R01288, EC 2.5.1.48). Catalysed by cystathionine gamma-synthase: metB (EpC_01500).
  Thiosulfate => Sulfite. Thiosulfate + Cyanide ion <=> Sulfite + Thiocyanate (R01931, EC 2.8.1.1). Catalysed by thiosulfate/3-mercaptopyruvate sulfurtransferase: sseA (EpC_10410); thiosulfate sulfurtransferase: glpE (EpC_34420).
  L-Homoserine => O-Succinyl-L-homoserine. Succinyl-CoA + L-Homoserine <=> CoA + O-Succinyl-L-homoserine (R01777, EC 2.3.1.46). Catalysed by homoserine O-succinyltransferase/O-acetyltransferase: metA (EpC_33350).
  Taurine => Sulfite. Taurine + 2-Oxoglutarate + Oxygen <=> Sulfite + Aminoacetaldehyde + Succinate + CO2 (R05320, EC 1.14.11.17). Catalysed by taurine dioxygenase: tauD (EpC_33910).
  Alkanesulfonate => Sulfite. Alkanesulfonate + Reduced FMN + Oxygen <=> Aldehyde + FMN + Sulfite + H2O (R07210, EC 1.14.14.5). Catalysed by FMN reductase: ycbP (EpC_22480); alkanesulfonate monooxygenase: ssuD (EpC_22500).
  Methanesulfonic acid => Sulfite. Methanesulfonic acid + Reduced FMN + Oxygen <=> FMN + Sulfite + H2O + Formaldehyde (R10206, EC 1.14.14.34, 1.14.14.5). Catalysed by FMN reductase: ycbP; alkanesulfonate monooxygenase: ssuD.

Other genes on the map:
  cysP (EpC_11350): Thiosulfate-binding protein [K02048]
  sbp (EpC_01100): Periplasmic sulphate binding protein [K23163]
  cysT (EpC_11360): Sulfate ABC transporter, permease component [K02046]
  cysW (EpC_11370): ABC sulfate transport system, permease component [K02047]
  cysA (EpC_11380): Sulfate/thiosulfate import ATP-binding protein [K02045; EC 7.3.2.3]
  tauA (EpC_33940): Taurine ABC transport system periplasmic protein [K15551]
  tauC (EpC_33920): Taurine ABC transport system permease protein [K15552]
  tauB (EpC_33930): Taurine ABC transport system ATP-binding protein [K10831; EC 7.6.2.7]
  ssuA (EpC_22490): Aliphatic sulfonates binding protein [K15553]
  ssuC (EpC_22510): Aliphatic sulfonates transport permease protein [K15554]
  ssuB (EpC_22520): Putative aliphatic sulfonates transport ATP-binding protein [K15555; EC 7.6.2.14]

Compounds on the reference map, across all species:
Acetate; Succinate; 3'-Phosphoadenylyl sulfate; Adenosine 3',5'-bisphosphate; Sulfate; L-Serine; Acetaldehyde; Sulfur; Sulfite; L-Cysteine; L-Homocysteine; Adenylyl sulfate; Taurine; L-Homoserine; Hydrogen sulfide; Thiosulfate; Methanethiol; Dimethyl sulfide; O-Acetyl-L-serine; O-Succinyl-L-homoserine; Trithionate; Tetrathionate; 2-(Methylthio)ethanesulfonate; S,S-Dimethyl-beta-propiothetin; 3-(Methylthio)propanoate; Dimethyl sulfone; Dimethyl sulfoxide; Methanesulfonic acid; Alkanesulfonate; S-Sulfanylglutathione; Polysulfide; 3-(Methylthio)propanoyl-CoA; 3-(Methylthio)acryloyl-CoA; Protein-trisulfide

Modules complete in this genome:
  Cysteine biosynthesis, serine => cysteine (M00021)
  Assimilatory sulfate reduction, sulfate => H2S (M00176)

Related pathways:
  Glycine, serine and threonine metabolism; Cysteine and methionine metabolism; Methane metabolism
